One subsystem of AGORA2 Escherichia coli KTE77, a genome-scale metabolic model of Escherichia coli KTE77, version 2.01: 21 reactions and 35 genes.

1. Aminoacetone:Oxygen Oxidoreductase (Deaminating) (Flavin-Containing), EC 1.4.3.21, 1.4.3.4, 1.4.3.6
   ammonioacetone + H2O + O2 -> Hydrogen peroxide + methylglyoxal + Ammonium  (cytosol)
   Genes: A1UQ_RS13260

2. aspartate kinase, irreversible
   L-aspartate + ATP -> 4-Phospho-L-aspartate + ADP  (cytosol)
   Genes: 1182684.3.19.peg or 1182684.3.410.peg or 1182684.3.4536.peg

3. aspartate-semialdehyde dehydrogenase, EC 1.2.1.11
   L-Aspartate 4-semialdehyde + NADP+ + phosphate <-> 4-Phospho-L-aspartate + H+ + NADPH  (cytosol)
   Genes: 1182684.3.4025_2.peg

4. choline dehydrogenase, EC 1.1.1.-, 1.1.1.1
   Choline + NAD+ -> betaine aldehyde + H+ + NADH  (cytosol)
   Genes: A1UQ_RS18320 or (WP_000741518.1 or A1UQ_RS12825 or A1UQ_RS20600 or A1UQ_RS02025 or A1UQ_RS18255 or WP_001058802.1 or A1UQ_RS13840)

5. betaine-aldehyde dehydrogenase, EC 1.2.1.8
   betaine aldehyde + H2O + NAD+ -> glycine betaine + 2 H+ + NADH  (cytosol)
   Genes: A1UQ_RS18315

6. betaine-aldehyde dehydrogenase, EC 1.2.1.8
   betaine aldehyde + H2O + NADP+ -> glycine betaine + 2 H+ + NADPH  (cytosol)
   Genes: A1UQ_RS18315

7. homoserine dehydrogenase (NADH), EC 1.1.1.3
   L-homoserine + NAD+ <-> L-Aspartate 4-semialdehyde + H+ + NADH  (cytosol)
   Genes: 1182684.3.410_1.peg or 1182684.3.4536_1.peg

8. homoserine dehydrogenase (NADPH), EC 1.1.1.3
   L-homoserine + NADP+ <-> L-Aspartate 4-semialdehyde + H+ + NADPH  (cytosol)
   Genes: 1182684.3.410.peg or 1182684.3.4536.peg

9. homoserine kinase, EC 2.7.1.39
   ATP + L-homoserine -> ADP + H+ + O-phosphonato-L-homoserine(2-)  (cytosol)
   Genes: 1182684.3.411_6.peg

10. Threonine Synthase, EC 4.2.3.1
   H2O + O-phosphonato-L-homoserine(2-) -> phosphate + L-threonine  (cytosol)
   Genes: 1182684.3.412.peg

11. Threonine aldolase
   L-threonine -> Acetaldehyde + Glycine  (cytosol)
   Genes: 1182684.3.1332.peg

12. glycine-cleavage complex, EC 1.4.4.2
   Glycine + H+ + Lipoylprotein -> S-Aminomethyldihydrolipoylprotein + CO2  (cytosol)
   Genes: A1UQ_RS05385

13. glycine cleavage complex, EC 2.1.2.10
   S-Aminomethyldihydrolipoylprotein + 5,6,7,8-Tetrahydrofolate -> Dihydrolipolprotein + 5,10-Methylenetetrahydrofolate + Ammonium  (cytosol)
   Genes: (A1UQ_RS05375 and A1UQ_RS05380) or (A1UQ_RS07405 or WP_001028612.1)

14. glycine-cleavage complex, EC 1.8.1.4
   Dihydrolipolprotein + NAD+ -> H+ + Lipoylprotein + NADH  (cytosol)
   Genes: A1UQ_RS19465 or (A1UQ_RS05380 and A1UQ_RS05385) or (unknown gene and A1UQ_RS05380 and unknown gene)

15. Glycine Hydroxymethyltransferase, Reversible, EC 2.1.2.1
   L-serine + 5,6,7,8-Tetrahydrofolate <-> Glycine + H2O + 5,10-Methylenetetrahydrofolate  (cytosol)
   Genes: 1182684.3.3111.peg

16. glycine C-acetyltransferase, EC 2.3.1.29
   Acetyl-CoA + Glycine <-> L-2-amino-3-oxobutanoic acid + CoA  (cytosol)
   Genes: 1182684.3.3571_5.peg or 1182684.3.4220_4.peg

17. L-threonine dehydrogenase, EC 1.1.1.103
   NAD+ + L-threonine -> L-2-amino-3-oxobutanoic acid + H+ + NADH  (cytosol)
   Genes: 1182684.3.4219.peg

18. L-Threonine Deaminase, EC 4.3.1.19
   L-threonine -> 2-Oxobutanoate + Ammonium  (cytosol)
   Genes: 1182684.3.3710_2.peg or 1182684.3.4370_3.peg

19. Phosphoserine Transaminase, EC 2.6.1.52
   3-phosphonatooxypyruvate(3-) + L-glutamate -> 2-Oxoglutarate + O-Phospho-L-serine  (cytosol)
   Genes: 1182684.3.1370_2.peg

20. Phosphoserine Phosphatase (L-Serine), EC 3.1.3.3
   H2O + O-Phospho-L-serine -> phosphate + L-serine  (cytosol)
   Genes: 1182684.3.394_4.peg

21. d_Serine deaminase, EC 4.3.1.18
   D-serine -> Ammonium + Pyruvate  (cytosol)
   Genes: A1UQ_RS08025 or WP_001564827.1

Genes: A1UQ_RS13260, 1182684.3.4025_2.peg, 1182684.3.19.peg, 1182684.3.410.peg, 1182684.3.4536.peg, A1UQ_RS18315, A1UQ_RS18320, WP_000741518.1, A1UQ_RS12825, A1UQ_RS20600, A1UQ_RS02025, A1UQ_RS18255, WP_001058802.1, A1UQ_RS13840, A1UQ_RS05385, A1UQ_RS05375, A1UQ_RS05380, A1UQ_RS07405, WP_001028612.1, A1UQ_RS19465, 1182684.3.3111.peg, 1182684.3.3571_5.peg, 1182684.3.4220_4.peg, 1182684.3.410_1.peg, 1182684.3.4536_1.peg, 1182684.3.411_6.peg, 1182684.3.1370_2.peg, 1182684.3.394_4.peg, A1UQ_RS08025, WP_001564827.1, 1182684.3.1332.peg, 1182684.3.4219.peg, 1182684.3.3710_2.peg, 1182684.3.4370_3.peg, 1182684.3.412.peg

Subsystem: Glycine, serine, alanine, and threonine metabolism